One subsystem of Path2Models BMID000000141752, a genome-scale metabolic model of Propionibacterium acnes TypeIA2 P.acn17: 9 reactions and 20 genes.
The model assigns no subsystems; reactions are grouped by the KEGG pathway of their KEGG reaction, so a group may be only a fragment of its pathway. Arrows are two-way because the pipeline did not curate directions.

1. (S)-3-Hydroxybutanoyl-CoA hydro-lyase, EC 4.2.1.-, 4.2.1.116, 4.2.1.17, 4.2.1.55
   H2O + crotonoyl-CoA(4-) <=> (S)-3-hydroxybutanoyl-CoA(4-)  (intracellular)
   Genes: TIA2EST22_09285 or MetaCyc_GJTL_1850_MONOMER
   KEGG R03026

2. Succinate-semialdehyde:NAD+ oxidoreductase, EC 1.2.1.16, 1.2.1.24
   2 H(+) + NADH(2-) + succinate(2-) <=> 4-oxobutanoate + H2O + NAD(+)  (intracellular)
   Genes: TIA2EST22_00380
   KEGG R00713

3. R03544, EC 1.1.1.-
   H(+) + NADH(2-) + butanal <=> butan-1-ol + NAD(+)  (intracellular)
   KEGG R03544

4. R03545, EC 1.1.1.-
   H(+) + butanal + NADPH <=> butan-1-ol + NADP(+)  (intracellular)
   KEGG R03545

5. Succinate-semialdehyde:NADP+ oxidoreductase, EC 1.2.1.16, 1.2.1.79
   2 H(+) + succinate(2-) + NADPH <=> 4-oxobutanoate + H2O + NADP(+)  (intracellular)
   Genes: TIA2EST22_00380 or MetaCyc_GJTL_75_MONOMER
   KEGG R00714

6. Succinate:ubiquinone oxidoreductase, EC 1.3.5.1
   succinate(2-) + Ubiquinone <=> Ubiquinol + fumarate(2-)  (intracellular)
   Genes: TIA2EST22_04725 or TIA2EST22_04730 or TIA2EST22_04735 or TIA2EST22_07160 or TIA2EST22_07165 or TIA2EST22_07170
   KEGG R02164

7. pyruvate:pyruvate acetaldehydetransferase (decarboxylating), EC 2.2.1.6, 4.1.3.18
   H(+) + 2 pyruvate <=> CO(2) + 2-acetyllactate  (intracellular)
   Genes: TIA2EST22_06855 or MetaCyc_GJTL_1464_MONOMER
   KEGG R00006, R00226

8. pyruvate:ferredoxin 2-oxidoreductase (CoA-acetylating), EC 1.2.7.-, 1.2.7.1
   H(+) + CO(2) + reduced ferredoxin + acetyl-CoA(4-) <=> CoA + oxidized ferredoxin + pyruvate  (intracellular)
   Genes: TIA2EST22_04920 or TIA2EST22_06105 or TIA2EST22_08450 or TIA2EST22_10155 or TIA2EST22_10160 or TIA2EST22_10165 or TIA2EST22_00815 or MetaCyc_GJTL_1855_MONOMER
   KEGG R01196

9. Acetyl-CoA:formate C-acetyltransferase, EC 1.97.1.4, 2.3.1.54
   CoA + pyruvate <=> acetyl-CoA(4-) + formate  (intracellular)
   Genes: TIA2EST22_04920 or TIA2EST22_06105 or TIA2EST22_08450 or TIA2EST22_10155 or TIA2EST22_10160 or TIA2EST22_10165
   KEGG R00212

Subsystem: Butanoate metabolism